One subsystem of AGORA2 Salmonella enterica subsp enterica serovar Heidelberg str CFSAN00322, a genome-scale metabolic model of Salmonella enterica subsp enterica serovar Heidelberg str CFSAN00322, version 2.01: 215 reactions and 103 genes.

reaction | equation | compartment | EC | gene rule | PMID
Demand for ATP, Cytosolic | ATP + Water -> ADP + proton + hydrogenphosphate | cytosol | - | - | -
DNA replication | -> DNA replication | cytosol | - | (CFSAN00322_RS46350 or CFSAN00322_RS25220) and unknown gene and CFSAN00322_RS43525 and CFSAN00322_RS36475 and CFSAN00322_RS30610 and unknown gene and CFSAN00322_RS32725 and CFSAN00322_RS46170 and unknown genes and CFSAN00322_RS38330 and unknown gene and CFSAN00322_RS32985 and CFSAN00322_RS42980 and CFSAN00322_RS30600 and CFSAN00322_RS31945 and CFSAN00322_RS46205 and unknown gene and CFSAN00322_RS34470 and CFSAN00322_RS30615 and CFSAN00322_RS24590 and CFSAN00322_RS29150 and unknown gene | -
Protein biosynthesis | -> Protein biosynthesis | cytosol | - | CFSAN00322_RS33630 and CFSAN00322_RS40105 and CFSAN00322_RS39345 and CFSAN00322_RS42050 and CFSAN00322_RS40060 and CFSAN00322_RS40145 and CFSAN00322_RS40130 and (CFSAN00322_RS31865 or CFSAN00322_RS36470) and CFSAN00322_RS39350 and unknown gene and CFSAN00322_RS40085 and CFSAN00322_RS40005 and CFSAN00322_RS33425 and CFSAN00322_RS26040 and CFSAN00322_RS26050 and CFSAN00322_RS40160 and CFSAN00322_RS27210 and CFSAN00322_RS40075 and CFSAN00322_RS0123505 and CFSAN00322_RS29375 and CFSAN00322_RS35350 and CFSAN00322_RS31055 and CFSAN00322_RS34405 and CFSAN00322_RS37430 and unknown gene and CFSAN00322_RS45500 and CFSAN00322_RS33430 and CFSAN00322_RS40165 and CFSAN00322_RS26045 and CFSAN00322_RS32735 and CFSAN00322_RS40155 and CFSAN00322_RS37425 and CFSAN00322_RS35365 and CFSAN00322_RS40140 and unknown gene and CFSAN00322_RS35370 and CFSAN00322_RS29100 and CFSAN00322_RS40150 and CFSAN00322_RS40170 and CFSAN00322_RS29385 and CFSAN00322_RS40050 and (CFSAN00322_RS41905 or CFSAN00322_RS40365) and CFSAN00322_RS40205 and CFSAN00322_RS40090 and (CFSAN00322_RS31870 or CFSAN00322_RS40065) and CFSAN00322_RS40080 and CFSAN00322_RS35360 and CFSAN00322_RS40115 and CFSAN00322_RS36155 and CFSAN00322_RS40055 and CFSAN00322_RS38355 and CFSAN00322_RS28140 and CFSAN00322_RS39335 and CFSAN00322_RS33625 and CFSAN00322_RS30120 and CFSAN00322_RS40210 and CFSAN00322_RS40135 and CFSAN00322_RS32195 and CFSAN00322_RS33910 and CFSAN00322_RS40100 and CFSAN00322_RS40125 and CFSAN00322_RS25905 and CFSAN00322_RS40175 and CFSAN00322_RS36195 and CFSAN00322_RS33320 and CFSAN00322_RS27195 and CFSAN00322_RS46345 and CFSAN00322_RS40120 and CFSAN00322_RS40040 and unknown gene and CFSAN00322_RS40110 and CFSAN00322_RS30115 and CFSAN00322_RS43560 and CFSAN00322_RS38255 and CFSAN00322_RS40840 and CFSAN00322_RS40095 and CFSAN00322_RS35355 | -
RNA transcription | -> RNA transcription | cytosol | - | unknown gene and CFSAN00322_RS39850 and CFSAN00322_RS33340 and unknown gene and CFSAN00322_RS40045 and CFSAN00322_RS46355 and unknown gene and CFSAN00322_RS26055 and CFSAN00322_RS26060 and CFSAN00322_RS27205 and CFSAN00322_RS46320 and CFSAN00322_RS25125 and CFSAN00322_RS30620 | -
Boundary reactions, cytosol, leaves the system: 4-Hydroxy-benzyl alcohol; 5-deoxyribose; 5-Methylthio-D-ribose; S-Adenosyl-4-methylthio-2-oxobutanoate; Hydroquinone; Sodium; Biotin; 5-Deoxyadenosine; [ThiS protein].
Boundary reactions, cytosol, both ways: 4,5-dihydroxy-2,3-pentanedione; Produced biomass; 5,6-Dimethylbenzimidazole; Sulfur; Thiocarboxy-[ThiS protein].
Boundary reactions, extracellular space, both ways: (S)-propane-1,2-diol; 1,5-Diaminopentane; 2-Dehydro-3-deoxy-D-gluconate; 2-Demethylmenaquinone 8; (3,4-dihydroxyphenyl)acetate; L-dopa; 3-Hydroxyphenylacetate; 4-Aminobutanoate; 5-Aminosalicylic Acid (Mesalamine); 5-Fluorouracil; 7-Aminoclonazepam; Acetate; N-Acetyl-5-Aminosalicylic Acid; Acetaldehyde; N-acetyl-D-glucosamine; N-Acetylisoniazid; N-acetylneuraminate; Adenine; Adenosine; Adenosylcobalamin; 2-Oxoglutarate; L-alanine; L-alanyl-L-aspartate; L-alanyl-L-glutamine; L-alanyl-L-glutamate; L-alanylglycine; L-alanyl-L-histidine; L-alanyl-L-leucine; L-alanyl-L-threonine; 7-Amino Nitrozepam; L-arabinose; Arbutin; L-arginine; L-aspartate; (R)-3-hydroxybutyrate; benzoate; Benzamide; calcium(2+); Cob(I)alamin; Cob(II)alamin; Cadmium; L-cysteinylglycine; Chloramphenicol; Citrate; Chloride; Carbon dioxide; Co2+; L-Carnitine; cytosine; crotonobetaine; Cu2+; L-cysteine; Cytidine; Clonazepam; 2-deoxyadenosine; Deoxycytidine; Gemcitabine; 2,2-Difluorodeoxyuridine; Deoxyguanosine; 5,6-Dihydro-5-fluorouracil; Deoxyinosine; Dimethyl sulfide; Dimethyl sulfoxide; Dopamine; 2-deoxy-D-ribose; Deoxyuridine; Ethanolamine; Ethanol; 5-Fluorocytosine; Fe2+; Fe3+; Ferrichrome; Formate; D-Fructose; L-Fucose 1-phosphate; L-fucose; Fumarate; D-Glucose 6-phosphate; D-Galactose; D-Galactarate; D-Galactonate; galactitol; D-Galacturonate; D-Glucosamine; gamma-butyrobetaine; glycolaldehyde; D-glucose; D-gluconate; D-glucarate(2-); D-glucuronate; L-glutamine; L-glutamate; Glycine; Glycyl-L-asparagine; Glycyl-L-aspartate; glycine betaine; Glycerol; Glycerol 3-phosphate; Gly-Cys; Glycyl-L-glutamine; Glycyl-L-glutamate; Glycylleucine; Glycyl-L-methionine; Glycylphenylalanine; Glycylproline; Glycyl-L-tyrosine; Guanosine; proton; Water; Hydrogen sulfide; Hexadecanoate (n-C16:0); Hg2+; L-histidine; Hypoxanthine; L-Idonate; L-isoleucine; Inosine; Isoniazid; potassium; D-lactate; L-lactate; L-leucine; L-lysine; L-malate; Maltose; Maltohexaose; maltotriose; D-Mannose; D-Mannose 6-phosphate; mannotriose (beta-1,4); Melibiose; methanol; D-Methionine; L-methionine; L-methionyl-L-alanine; L-methionine-R-sulfoxide; L-Methionine Sulfoxide; magnesium; Mn2+; D-Mannitol; Menaquinone 8; Sodium; Nitrosochloramphenicol; Ammonium; nickel; NMN; Nitrite; Nitrate; Nitrazepam, Benzalin, Neozepam; O2.
Boundary reactions, extracellular space, both ways: Oxaloacetate; octadecanoate (n-C18:0); Ornithine; oxalate(2-); Lead; p-Cresol; L-phenylalanine; Protoheme; hydrogenphosphate; Pimelate; (R)-Pantothenate; Propionate; Diphosphate; Phenylpropanoate; L-proline; Putrescine; Pyruvate; Ubiquinone-8; D-ribose; L-Rhamnose; Salicin; D-glucitol; selenate; selenite; L-serine; Siroheme; sulfate; Spermidine; Succinate; Sucrose; Thiamin; L-threonine; Thymidine; trimethylamine; Trimethylamine N-oxide; Trehalose; L-tryptophan; thiosulfate(2-); tetradecanoate (n-C14:0); L-tyrosine; uracil; Uridine; L-valine; Xanthine; xanthosine; aldehydo-D-xylose; Zinc.

Subsystem: Exchange/demand reaction